Nucleotide Metabolism in Microbacterium paraoxydans DSM 15019
Subsystem of EMBL GEMs Microbacterium paraoxydans DSM 15019, a genome-scale metabolic model of Microbacterium paraoxydans DSM 15019. It holds 3 reactions and 3 genes.
The model file names no subsystems; reactions are grouped by the subsystem or pathway that their identifiers have in BiGG, VMH, KEGG or MetaCyc, so a group may be only a fragment of its pathway.

1. Adenylate kinase (Inorganic triphosphate), EC 2.7.4.3
   AMP + Inorganic triphosphate ⇌ ADP + Diphosphate  (cytosol)
   Genes: AC5LWX_RS13790 [WP_029989083_1]

2. CTP synthase  NH3, EC 6.3.4.2
   ATP + Ammonium + UTP → ADP + CTP + 2 H+ + Phosphate  (cytosol)
   Genes: pyrG [WP_060921094_1]

3. 5-Methylcytosine aminohydrolase, EC 3.5.4.1
   H+ + H2O + 5-Methylcytosine ⇌ Ammonium + Thymine  (cytosol)
   Genes: WP_060921695.1